AGORA2 Staphylococcus epidermidis VCU109: Selenoamino acid metabolism
Organism: Staphylococcus epidermidis VCU109
4 reactions and 7 genes.

1. Cystathionine Gamma-Lyase (HMR_7137), EC 4.4.1.1
   Water + selenomethionine ⇌ 2-Oxobutanoate + Methaneselenol + Ammonium  (cytosol)
   Genes: 904330.3.958.peg
   KEGG R04770

2. Se-Adenosylselenohomocysteine Hydrolase (SEAHCYSHYD), EC 3.3.1.1
   Water + Se-Adenosylselenohomocysteine → Adenosine + Selenohomocysteine  (cytosol)
   Genes: WP_001830406.1
   MetaNetX MNXR4794

3. Selanocystathionine Beta-Synthase (SELCYSTS), EC 4.2.1.22
   Selenohomocysteine + L-serine → Water + Selenocystathionine  (cytosol)
   Genes: SEVCU107_RS06450
   MetaNetX MNXR4803

4. selenocysteine synthase (SELCYSS), EC 2.9.1.1
   Selenophosphate + L-Seryl-tRNA(Sec) → proton + hydrogenphosphate + L-Selenocysteinyl-tRNA(Sec)  (cytosol)
   Genes: EQW00_RS09830 [WP_001829672.1] or EQW00_RS02575 [WP_002438243.1] or SEVCU107_RS03485 or WP_001829394.1

Genes: 904330.3.958.peg, WP_001830406.1, EQW00_RS09830, EQW00_RS02575, SEVCU107_RS03485, WP_001829394.1, SEVCU107_RS06450